One subsystem of 263.91 (emmamglass/Bacterial_Pathogens_GENRE_Database), a genome-scale metabolic model of Francisella tularensis: 5 reactions and 4 genes.
The model file names no subsystems; reactions are grouped by the subsystem or pathway that their identifiers have in BiGG, VMH, KEGG or MetaCyc, so a group may be only a fragment of its pathway.
Gene identifiers with a prefix, such as vir:X953_15095, appear to be sequence matches in KEGG and can belong to other species.

reaction | equation | compartment | EC | gene rule | PMID
Sulfatide sulfohydrolase | Sulfatide + H2O <=> Sulfate + Cerebroside + H+ | cytosol | 3.1.6.1, 3.1.6.8 | vir:X953_15095 or gms:SOIL9_64410 | -
Acylneuraminyl hydrolase | 5-acetamido-3,5-dideoxy-D-glycero-beta-D-galacto-non-2-ulopyranosonate + Cerebroside <=> GM4 + H2O | cytosol | 3.2.1.18 | roo:G5S37_06950 | -
3-sn-phosphatidate phosphohydrolase | Sphingosine 1-phosphate + H2O => Sphingoid + Phosphate | cytosol | 3.1.3.-, 3.1.3.4 | ftl:FTL_1728 | -
Sphingoid Base-Phosphate Phosphatase (Sphinganine 1-Phosphatase), Endoplasmic Reticulum | Sphinganine 1-phosphate + H2O => Sphinganine + Phosphate | cytosol | 3.1.3.-, 3.1.3.4 | ftl:FTL_1728 | -
3-sn-phosphatidate phosphohydrolase | Ceramide phosphate + H2O <=> Ceramide + Phosphate | cytosol | 3.1.3.-, 3.1.3.4 | ftl:FTL_1728 | -

Genes: vir:X953_15095, gms:SOIL9_64410, ftl:FTL_1728, roo:G5S37_06950

Subsystem: Sphingolipid metabolism